1682.258 (emmamglass/ProbioticsAndWomensHealth): Drug metabolism - other enzymes
Organism: Bifidobacterium longum subsp. infantis
7 reactions and 9 genes.
The model file names no subsystems; reactions are grouped by the subsystem or pathway that their identifiers have in BiGG, VMH, KEGG or MetaCyc, so a group may be only a fragment of its pathway.
Identifiers like bbrc:B7019_0873 are KEGG genes, often of other species, which seem to stand in for this genome's matching genes.

1. 5'-deoxy-5-fluorocytidine aminohydrolase, EC 3.5.4.5
   5'-Deoxy-5-fluorocytidine + H2O + H+ <=> Doxifluridine + NH3  (cytosol)
   Genes: bbrc:B7019_0873 or bka:AH68_02380

2. SN38 glucuronide glucuronosohydrolase, EC 3.2.1.31
   SN-38G + H2O <=> SN-38 + beta-D-Glucuronic acid  (cytosol)
   Genes: bsca:BBSC_0900

3. 6-Methylthiopurine 5'-Monophosphate Ribonucleotide:Diphosphate Phospho-D-Ribosyltransferase, EC 2.4.2.8
   6-Methylmercaptopurine + PRPP <=> 6-Methylthioinosine-5'-monophosphate + PPi + H+  (cytosol)
   Genes: blj:BLD_1847

4. 6-Thioinosine 5'-Monophosphate:Diphosphate Phospho-D-Ribosyltransferase, EC 2.4.2.8
   Mercaptopurine + PRPP <=> 6-Thioinosine 5'-monophosphate + PPi + H+  (cytosol)
   Genes: blj:BLD_1847

5. 6-thioinosine 5'-monophosphate:NAD+ oxidoreductase, EC 1.1.1.205
   6-Thioinosine 5'-monophosphate + H2O + NAD <=> 6-Thioxanthine 5'-monophosphate + NADH + H+  (cytosol)
   Genes: blo:BL1500 or bln:Blon_0584 or tpie:A7C91_05305

6. 6-Thioxanthine 5'-Monophosphate:L-Glutamine Amido-Ligase (Amp-Forming), EC 6.3.5.2
   L-Glutamine + 6-Thioxanthine 5'-monophosphate + H2O + ATP <=> 6-Thioguanosine monophosphate + PPi + AMP + L-Glutamate + 3 H+  (cytosol)
   Genes: bln:Blon_1723 or blx:GS08_01935

7. 6-Thioguanosine Monophosphate:Diphosphate Phospho-D-Ribosyltransferase, EC 2.4.2.8
   Thioguanine + PRPP <=> PPi + H+ + 6-Thioguanosine monophosphate  (cytosol)
   Genes: blj:BLD_1847